Streptococcus_SEED_model (SizheQiu/MetaStLbCom): Histidine metabolism
Organism: an organism or community that the file does not name
17 reactions and 17 genes.
The model file names no subsystems; reactions are grouped by the subsystem or pathway that their identifiers have in BiGG, VMH, KEGG or MetaCyc, so a group may be only a fragment of its pathway.

1. 5-Amino-2-oxopentanoate:2-oxoglutarate aminotransferase (rxn02320_c0), EC 2.6.1.9
   2-Oxoglutarate + L-histidinol-phosphate <=> L-Glutamate + imidazole acetol-phosphate  (cytosol_0)
   Genes: s1_NODE_25_length_30458_cov_759.391692_35 and unknown gene

2. N-Formimino-L-glutamate formiminohydrolase (rxn01639_c0), EC 3.5.3.8
   L-Glutamate + Formamide => H2O + N-Formimino-L-glutamate  (cytosol_0)
   Genes: s1_NODE_44_length_15349_cov_1605.284377_2

3. 5-Formiminotetrahydrofolate:L-glutamate N-formiminotransferase (rxn01641_c0), EC 2.1.2.5
   L-Glutamate + 5-Formiminotetrahydrofolate <=> Tetrahydrofolate + N-Formimino-L-glutamate  (cytosol_0)
   Genes: s1_NODE_7_length_66682_cov_834.608543_11

4. 1 5 phospho D ribosyl ATP diphosphate phospho alpha D ribosyl transferase (rxn00789_c0), EC 2.4.2.17
   ATP + PRPP => PPi + H+ + Phosphoribosyl-ATP  (cytosol_0)
   Genes: s1_NODE_25_length_30458_cov_759.391692_34 and unknown gene

5. Phosphoribosyl-ATP pyrophosphohydrolase (rxn02834_c0), EC 3.6.1.31
   H2O + Phosphoribosyl-ATP => PPi + 2 H+ + Phosphoribosyl-AMP  (cytosol_0)
   Genes: s1_NODE_25_length_30458_cov_759.391692_26 and s1_NODE_25_length_30458_cov_759.391692_27

6. 1-(5-phospho-D-ribosyl)-AMP 1,6-hydrolase (rxn02835_c0), EC 3.5.4.19
   H2O + Phosphoribosyl-AMP <=> phosphoribosylformiminoaicar-phosphate  (cytosol_0)
   Genes: s1_NODE_25_length_30458_cov_759.391692_26 and s1_NODE_25_length_30458_cov_759.391692_27

7. N 5 Phospho D ribosylformimino 5 amino 1 5 phospho D ribosyl 4 imidazolecarboxamide ketol isomerase (rxn03175_c0), EC 5.3.1.16
   H+ + phosphoribosylformiminoaicar-phosphate <=> phosphoribulosylformimino-AICAR-phosphate  (cytosol_0)
   Genes: s1_NODE_25_length_30458_cov_759.391692_29

8. Imidazole-glycerol-3-phosphate synthase (rxn03135_c0), EC 2.4.2.-, 4.1.3.-, 4.3.2.10
   L-Glutamine + phosphoribulosylformimino-AICAR-phosphate => L-Glutamate + 2 H+ + D-erythro-imidazol-glycerol-phosphate + AICAR  (cytosol_0)
   Genes: unknown gene and s1_NODE_25_length_30458_cov_759.391692_28

9. D-erythro-1-(Imidazol-4-yl)glycerol 3-phosphate hydro-lyase (rxn02473_c0), EC 4.2.1.19
   D-erythro-imidazol-glycerol-phosphate => H2O + imidazole acetol-phosphate  (cytosol_0)
   Genes: s1_NODE_25_length_30458_cov_759.391692_31 or s2_NODE_118_length_799_cov_1.617729_1

10. L-Histidinol:NAD+ oxidoreductase (rxn02159_c0), EC 1.1.1.23
   NAD + L-Histidinol <=> NADH + H+ + L-Histidinal  (cytosol_0)
   Genes: s1_NODE_25_length_30458_cov_759.391692_32 or s1_NODE_25_length_30458_cov_759.391692_32

11. L-Histidinal:NAD+ oxidoreductase (rxn00863_c0), EC 1.1.1.23
   H2O + NAD + L-Histidinal => NADH + 2 H+ + L-Histidine  (cytosol_0)
   Genes: s1_NODE_25_length_30458_cov_759.391692_32 or s1_NODE_25_length_30458_cov_759.391692_32

12. L histidine ammonia lyase urocanate forming (rxn00867_c0), EC 4.3.1.3
   L-Histidine => NH3 + Urocanate  (cytosol_0)
   Genes: s1_NODE_45_length_15175_cov_724.974964_10

13. 4,5-Dihydro-4-oxo-5-imidazolepropanoate hydro-lyase (rxn02085_c0), EC 4.2.1.49
   H+ + 4-Imidazolone-5-propanoate <=> H2O + Urocanate  (cytosol_0)
   Genes: s1_NODE_45_length_15175_cov_724.974964_8

14. L histidine carboxy lyase histamine forming (rxn00866_c0), EC 4.1.1.22, 4.1.1.28
   H+ + L-Histidine <=> CO2 + Histamine  (cytosol_0)
   Genes: s1_NODE_10_length_49756_cov_874.845448_6

15. beta-Alanyl-N(pai)-methyl-L-histidine hydrolase (rxn02353_c0), EC 3.4.13.20, 3.4.13.5
   H2O + Anserine <=> beta-Alanine + 1-Methylhistidine  (cytosol_0)
   Genes: s1_NODE_5_length_70596_cov_905.489057_51

16. rxn02942 (rxn02942_c0), EC 3.5.2.-
   N-Formimino-L-aspartate <=> H2O + Imidazolone acetate  (cytosol_0)
   Genes: s2_NODE_19_length_33821_cov_1130.491939_22

17. N-Formyl-L-aspartate amidohydrolase (rxn00376_c0), EC 3.5.1.15, 3.5.1.8
   H2O + N-Formyl-L-aspartate <=> L-Aspartate + Formate  (cytosol_0)
   Genes: s1_NODE_16_length_39667_cov_968.654014_21